# Cardiolipin Biosynthesis CL(i-13:0/i-20:0/i-14:0/i-24:0) (SMP0059665, PW060604)

Organism: Homo sapiens
Category: Disease

## Description
Cardiolipin (CL) is an important component of the inner mitochondrial membrane where it constitutes about 20% of the total lipid composition. It is essential for the optimal function of numerous enzymes that are involved in mitochondrial energy metabolism. (Wikipedia) Cardiolipin biosynthesis occurs mainly in the mitochondria, but there also exists an alternative synthesis route for CDP-diacylglycerol that takes place in the endoplasmic reticulum. This second route may supplement this pathway. All membrane-localized enzymes are coloured dark green in the image. First, dihydroxyacetone phosphate (or glycerone phosphate) from glycolysis is used by the cytosolic enzyme glycerol-3-phosphate dehydrogenase [NAD(+)] to synthesize sn-glycerol 3-phosphate. Second, the mitochondrial outer membrane enzyme glycerol-3-phosphate acyltransferase esterifies an acyl-group to the sn-1 position of sn-glycerol 3-phosphate to form 1-acyl-sn-glycerol 3-phosphate (lysophosphatidic acid or LPA). Third, the enzyme 1-acyl-sn-glycerol-3-phosphate acyltransferase converts LPA into phosphatidic acid (PA or 1,2-diacyl-sn-glycerol 3-phosphate) by esterifying an acyl-group to the sn-2 position of the glycerol backbone. PA is then transferred to the inner mitochondrial membrane to continue cardiolipin synthesis. Fourth, magnesium-dependent phosphatidate cytidylyltransferase catalyzes the conversion of PA into CDP-diacylglycerol. Fifth, CDP-diacylglycerol--glycerol-3-phosphate 3-phosphatidyltransferase synthesizes phosphatidylglycerophosphate (PGP). Sixth, phosphatidylglycerophosphatase and protein-tyrosine phosphatase dephosphorylates PGP to form phosphatidylglycerol (PG). Last, cardiolipin synthase catalyzes the synthesis of cardiolipin by transferring a phosphatidyl group from a second CDP-diacylglycerol to PG. It requires a divalent metal cation cofactor. Newly synthesized cardiolipins undergo remodeling, a process carried out by the enzyme tafazzin. A mutated tafazzin gene disrupts this post-synthetic remodeling and causes Barth syndrome (BTHS), an X-linked human disease (PMID: 16973164). BTHS patients seem to lack acyl specificity and consequently, many potential cardiolipin species can exist (PMID: 16226238).

## Reactions
1. NADH + Dihydroxyacetone phosphate + Hydrogen Ion => NAD + Glycerol 3-phosphate; enzyme: Glycerol-3-phosphate dehydrogenase [NAD(+)], cytoplasmic (GPD1)
2. Isotridecanoyl-CoA + Glycerol 3-phosphate => Coenzyme A + LPA(i-13:0/0:0); enzyme: Glycerol-3-phosphate acyltransferase 1, mitochondrial (GPAM)
3. LPA(i-13:0/0:0) + Isoeicosanoyl-CoA => Coenzyme A + PA(i-13:0/i-20:0); enzyme: 1-acyl-sn-glycerol-3-phosphate acyltransferase epsilon (AGPAT5)
4. Cytidine triphosphate + PA(i-13:0/i-20:0) => CDP-DG(i-13:0/i-20:0) + Pyrophosphate; enzyme: Phosphatidate cytidylyltransferase 2 (CDS2); EC 2.7.7.41
5. CDP-DG(i-13:0/i-20:0) + Glycerol 3-phosphate => Cytidine monophosphate + PGP(i-13:0/i-20:0); enzyme: CDP-diacylglycerol--glycerol-3-phosphate 3-phosphatidyltransferase, mitochondrial (PGS1); EC 2.7.8.5
6. Water + PGP(i-13:0/i-20:0) => PG(i-13:0/i-20:0) + Phosphate; enzyme: Phosphatidylglycerophosphatase and protein-tyrosine phosphatase 1 (PTPMT1)
7. PG(i-13:0/i-20:0) + CDP-DG(i-14:0/i-24:0) => Cytidine monophosphate + CL(i-13:0/i-20:0/i-14:0/i-24:0); enzyme: Cardiolipin synthase (CRLS1)

## Linked pathways
Glycolysis via Dihydroxyacetone phosphate

## Proteins
Phosphatidate cytidylyltransferase 2 (CDS2, O95674); Cardiolipin synthase (CRLS1, Q9UJA2); CDP-diacylglycerol--glycerol-3-phosphate 3-phosphatidyltransferase, mitochondrial (PGS1, Q32NB8); Glycerol-3-phosphate acyltransferase 1, mitochondrial (GPAM, Q9HCL2); Glycerol-3-phosphate dehydrogenase [NAD(+)], cytoplasmic (GPD1, P21695); Phosphatidylglycerophosphatase and protein-tyrosine phosphatase 1 (PTPMT1, Q8WUK0); 1-acyl-sn-glycerol-3-phosphate acyltransferase epsilon (AGPAT5, Q9NUQ2)

## Metabolites
CDP-DG(i-13:0/i-20:0); CDP-DG(i-14:0/i-24:0); CL(i-13:0/i-20:0/i-14:0/i-24:0); Coenzyme A; Cytidine monophosphate; Cytidine triphosphate; Dihydroxyacetone phosphate; Glycerol 3-phosphate; Hydrogen Ion; Isoeicosanoyl-CoA; Isotridecanoyl-CoA; LPA(i-13:0/0:0); NAD; NADH; PA(i-13:0/i-20:0); PG(i-13:0/i-20:0); PGP(i-13:0/i-20:0); Phosphate; Pyrophosphate; Water

## References
PMID 16678169, PMID 21173190, PMID 22409430, PMID 18238778, PMID 16460752, PMID 24549054, PMID 7772607, PMID 14702039, PMID 17974005